formaldehyde assimilation I (serine pathway) in Phytophthora infestans
Subsystem of 16bestgem Phytophthora infestans, a genome-scale metabolic model of Phytophthora infestans. It holds 9 reactions and 38 genes.

1. 2-Phospho-D-glycerate hydro-lyase
   2-phospho-D-glycerate ⇌ phosphoenolpyruvate + H2O  (cytosol)
   Genes: (PITG_03700T0 and PITG_03698T0) or (PITG_14195T0) or (PITG_16057T0) or (PITG_06260T0) or (PITG_20261T0)

2. phosphoenolpyruvate carboxylase
   phosphoenolpyruvate + hydrogencarbonate → phosphate + oxaloacetate  (cytosol)
   Genes: PITG_00165T0

3. (S)-malate:NAD+ oxidoreductase
   (S)-malate + NAD+ ⇌ oxaloacetate + NADH + H+  (cytosol)
   Genes: (PITG_13614T0) or (PITG_15476T0) or (PITG_11088T0) or (PITG_03916T0) or (PITG_21153T0)

4. D-Glycerate:NADP+ 2-oxidoreductase
   D-glycerate + NAD(P)+ ⇌ H+ + hydroxypyruvate + NAD(P)H  (cytosol)
   Genes: (PITG_04031T0 and PITG_21053T0) or (PITG_04032T0) or (PITG_06444T0)

5. L-Serine:glyoxylate aminotransferase
   glyoxylate + L-serine ⇌ hydroxypyruvate + glycine  (cytosol)
   Genes: (PITG_06216T0) or (PITG_11472T0) or (PITG_11474T0)

6. 5,10-Methylenetetrahydrofolate:glycine hydroxymethyltransferase
   L-serine + a tetrahydrofolate ⇌ glycine + a 5,10-methylenetetrahydrofolate + H2O  (cytosol)
   Genes: (PITG_06427T0) or (PITG_14696T0)

7. L-Serine:glyoxylate aminotransferase
   glycine + hydroxypyruvate ⇌ glyoxylate + L-serine  (cytosol)
   Genes: (PITG_06216T0) or (PITG_11472T0) or (PITG_11474T0)

8. 2-Phospho-D-glycerate 2,3-phosphomutase
   2-phospho-D-glycerate ⇌ 3-phospho-D-glycerate  (cytosol)
   Genes: (PITG_02425T0) or (PITG_18080T0 and PITG_02939T0 and PITG_02951T0 and PITG_18079T0 and PITG_02940T0 and PITG_18076T0) or (PITG_21359T0 and PITG_04850T0) or (PITG_13749T0) or (PITG_03516T0) or (PITG_07400T0) or (PITG_03518T0 and PITG_03516T0) or (PITG_00806T0) or (PITG_02735T0) or (PITG_03518T0) or (PITG_02734T0) or (PITG_21697T0)

9. formaldehyde thf binding
   formaldehyde + a tetrahydrofolate → a 5,10-methylenetetrahydrofolate + H2O  (cytosol)

Genes: PITG_03700T0, PITG_03698T0, PITG_14195T0, PITG_16057T0, PITG_06260T0, PITG_20261T0, PITG_06427T0, PITG_14696T0, PITG_04031T0, PITG_21053T0, PITG_04032T0, PITG_06444T0, PITG_13614T0, PITG_15476T0, PITG_11088T0, PITG_03916T0, PITG_21153T0, PITG_00165T0, PITG_02425T0, PITG_18080T0, PITG_02939T0, PITG_02951T0, PITG_18079T0, PITG_02940T0, PITG_18076T0, PITG_21359T0, PITG_04850T0, PITG_13749T0, PITG_03516T0, PITG_07400T0, PITG_03518T0, PITG_00806T0, PITG_02735T0, PITG_02734T0, PITG_21697T0, PITG_06216T0, PITG_11472T0, PITG_11474T0